One subsystem of AGORA 1.03 Lactobacillus gastricus PS3, a genome-scale metabolic model of Lactobacillus gastricus PS3: 4 reactions and 4 genes.

1. glucosyltransferase III (LPS core synthesis)
   glucosyl-galactosyl-glucosyl-inner core oligosaccharide lipid A + UDPglucose → glucosyl-glucosyl-galactosyl-glucosyl-inner core oligosaccharide lipid A + H+ + UDP  (cytosol)
   Genes: g.24613.CDS.567

2. Glucosyltransferase IV, reversible
   phosphate + Sucrose ⇌ D-Fructose + D-Glucose 1-phosphate  (cytosol)
   Genes: g.24613.CDS.28

3. 3-deoxy-manno-octulosonate cytidylyltransferase, EC 2.7.7.38
   CTP + 3-Deoxy-D-manno-2-octulosonate → CMP-3-deoxy-D-manno-octulosonate + Diphosphate  (cytosol)
   Genes: g.24613.CDS.1038

4. dTDP-4-dehydrorhamnose reductase, reversible
   dTDP-4-dehydro-6-deoxy-L-mannose(2-) + H+ + NADPH ⇌ dTDP-L-rhamnose + NADP+  (cytosol)
   Genes: g.24613.CDS.1507 or g.24613.CDS.1507

Genes: g.24613.CDS.567, g.24613.CDS.28, g.24613.CDS.1038, g.24613.CDS.1507

Subsystem: Lipopolysaccharide biosynthesis